Methionine degradation in Homo sapiens
Subsystem of S1SBMLmodel (MolecularBioinformatics/NAD-GSMM), a genome-scale metabolic model of Homo sapiens. It holds 4 reactions and 6 genes.

- ATP + H2O + L-Methionine => S-Adenosyl-L-methionine + Orthophosphate + Diphosphate in the unknownCompartment1. METAT ATP + L-Methionine + H2O --> Orthophosphate + Diphosphate + S-Adenosyl-L-methionine (EC 2.5.1.6), encoded by MAT2A.
- S-Adenosyl-L-methionine => S-Adenosyl-L-homocysteine in the unknownCompartment1. METAT2 MitoCore S-Adenosyl-L-methionine + demethylated methyl donor --> S-Adenosyl-L-homocysteine + methyl donor (EC 2.1.1.-), encoded by COBRAProtein231.
- S-Adenosyl-L-homocysteine + H2O => Adenosine + Homocysteine in the unknownCompartment1. AHC S-Adenosyl-L-homocysteine + H2O --> Adenosine + L-Homocysteine (EC 3.3.1.1), encoded by AHCY or AHCYL1 or AHCYL2.
- Adenosine + ATP <=> ADP + AMP + H in the unknownCompartment1. ADNK1 ATP + Adenosine --> ADP + AMP (EC 2.7.1.20), encoded by ADK.